D-Amino acid metabolism - Mesorhizobium ciceri CC1192
KEGG pathway mcic00470
Organism: Mesorhizobium ciceri CC1192 (Prokaryotes > Bacteria > Alphaproteobacteria > Mesorhizobium)
Projected from a reference pathway through KEGG orthologs, so not all of it need apply to this organism.
Class: Metabolism > Metabolism of other amino acids

[Hydroxyproline degradation, trans-4-hydroxy-L-proline => 2-oxoglutarate (module M00948, partly present)]
(1) Hydroxyproline <=> cis-4-Hydroxy-D-proline (R03296, EC 5.1.1.8). Catalysed by 4-hydroxyproline epimerase: A4R28_20505.
(2) cis-4-Hydroxy-D-proline => 1-Pyrroline-4-hydroxy-2-carboxylate. Reaction R11428. No gene is listed for this step.
(3) 1-Pyrroline-4-hydroxy-2-carboxylate => 2,5-Dioxopentanoate. 1-Pyrroline-4-hydroxy-2-carboxylate + H2O <=> 2,5-Dioxopentanoate + Ammonia (R02280, EC 3.5.4.22). Catalysed by 1-pyrroline-4-hydroxy-2-carboxylate deaminase: A4R28_20515.
(4) 2,5-Dioxopentanoate => 2-Oxoglutarate. Reaction R00264. No gene is listed for this step.

[Further reactions]
D-Ornithine <=> 5-Amino-2-oxopentanoic acid. D-Ornithine + 2-Oxo acid <=> 5-Amino-2-oxopentanoic acid + D-Amino acid (R02459, EC 2.6.1.21). Catalysed by D-alanine transaminase: A4R28_08050.
D-Arginine <=> 5-Guanidino-2-oxopentanoate. D-Arginine + 2-Oxo acid <=> 5-Guanidino-2-oxopentanoate + D-Amino acid (R02924, EC 2.6.1.21). Catalysed by D-alanine transaminase: A4R28_08050.
L-Arginine <=> D-Arginine (R00567, EC 5.1.1.10). Catalysed by amino-acid racemase: A4R28_22550.
L-Alanine <=> D-Alanine (R00401, EC 5.1.1.1). Catalysed by alanine racemase: A4R28_20565.
D-Alanine <=> Pyruvate. D-Alanine + 2-Oxoglutarate <=> Pyruvate + D-Glutamate (R01148, EC 2.6.1.21). Catalysed by D-alanine transaminase: A4R28_08050.
D-Alanine => D-Alanyl-D-alanine. ATP + 2 D-Alanine <=> ADP + Orthophosphate + D-Alanyl-D-alanine (R01150, EC 6.3.2.4). Catalysed by D-alanine-D-alanine ligase: A4R28_11005, A4R28_12945, A4R28_21605.
D-Alanine <=> Pyruvate. D-Amino acid + Pyruvate <=> 2-Oxo acid + D-Alanine (R01344, EC 2.6.1.21). Catalysed by D-alanine transaminase: A4R28_08050.
L-Aspartate <=> D-Aspartate (R00491, EC 5.1.1.13). Catalysed by aspartate racemase: A4R28_01195.
L-Glutamine <=> D-Glutamine (R00579, EC 5.1.1.10). Catalysed by amino-acid racemase: A4R28_22550.
D-Glutamine => D-Glutamate. D-Glutamine + H2O <=> D-Glutamate + Ammonia (R01579, EC 3.5.1.2). Catalysed by glutaminase: A4R28_08800; phosphoribosylformylglycinamidine synthase subunit PurQ / glutaminase: A4R28_05285.
D-Glutamate => UDP-N-acetylmuramoyl-L-alanyl-D-glutamate. ATP + UDP-N-acetylmuramoyl-L-alanine + D-Glutamate <=> ADP + Orthophosphate + UDP-N-acetylmuramoyl-L-alanyl-D-glutamate (R02783, EC 6.3.2.9). Catalysed by UDP-N-acetylmuramoylalanine--D-glutamate ligase: murD (A4R28_11030).
N-Acetyl-D-glutamate <=> N-Acetyl-L-glutamate (R13097, EC 5.1.1.25). Catalysed by L-Ala-D/L-Glu epimerase / N-acetyl-D-glutamate racemase: A4R28_06495.
L-Glutamate <=> D-Glutamate (R00260, EC 5.1.1.3). Catalysed by glutamate racemase: A4R28_05200.
L-Serine <=> D-Serine (R00589, EC 5.1.1.10). Catalysed by amino-acid racemase: A4R28_22550.
L-Ornithine <=> D-Ornithine (R00672, EC 5.1.1.10, 5.1.1.12). Catalysed by ornithine racemase: A4R28_28845; amino-acid racemase: A4R28_22550.
D-Phenylalanine => Phenylpyruvate. D-Phenylalanine + H2O + Quinone <=> Phenylpyruvate + Ammonia + Hydroquinone (R01374, EC 1.4.5.1). Catalysed by D-amino-acid dehydrogenase: A4R28_28840, A4R28_06180, A4R28_20550.
D-Phenylalanine <=> Phenylpyruvate. D-Phenylalanine + 2-Oxoglutarate <=> Phenylpyruvate + D-Glutamate (R01582, EC 2.6.1.21). Catalysed by D-alanine transaminase: A4R28_08050.
L-Cysteine <=> D-Cysteine (R00903, EC 5.1.1.10). Catalysed by amino-acid racemase: A4R28_22550.
L-Proline <=> D-Proline (R01255, EC 5.1.1.4). Catalysed by proline racemase: A4R28_27500.
LL-2,6-Diaminoheptanedioate <=> meso-2,6-Diaminoheptanedioate (R02735, EC 5.1.1.7). Catalysed by diaminopimelate epimerase: A4R28_23495.
meso-2,6-Diaminoheptanedioate => L-Lysine. meso-2,6-Diaminoheptanedioate <=> L-Lysine + CO2 (R00451, EC 4.1.1.20). Catalysed by diaminopimelate decarboxylase: A4R28_18920.
L-Lysine <=> D-Lysine (R00460, EC 5.1.1.10). Catalysed by amino-acid racemase: A4R28_22550.
D-Lysine => 6-Amino-2-oxohexanoate. D-Lysine + 2-Oxo acid <=> 6-Amino-2-oxohexanoate + D-Amino acid (R02851, EC 2.6.1.21). Catalysed by D-alanine transaminase: A4R28_08050.
